AGORA2 Campylobacter jejuni str NCCP No 15742: Exchange/demand reaction
Organism: Campylobacter jejuni str NCCP No 15742
124 reactions and 105 genes.

- ATP + H2O => ADP + H+ + phosphate in the cytosol. Demand for ATP, Cytosolic, no gene assigned. MetaNetX MNXR892.
- => DNA replication in the cytosol. DNA replication, encoded by H463_RS0103365 and H463_RS0102885 and unknown gene and H463_RS0100010 and unknown gene and (WP_002888820.1 or H463_RS0108145) and unknown genes and WP_002888836.1 and unknown gene and H463_RS0100005 and (WP_002859723.1 or H463_RS0100015) and unknown gene and (H463_RS0105315 or WP_002853013.1) and unknown gene and H463_RS0105690 and (H463_RS0105105 or WP_020247014.1) and H463_RS0103535 and (H463_RS0107905 or WP_002889071.1) and unknown genes.
- => Protein biosynthesis in the cytosol. Protein biosynthesis, encoded by H463_RS0101185 and H463_RS0102500 and H463_RS0100765 and H463_RS0108255 and H463_RS0101190 and H463_RS0108230 and H463_RS0100460 and H463_RS0104400 and H463_RS0108210 and (H463_RS0107040 or WP_002851521.1) and H463_RS0107675 and H463_RS0108160 and unknown gene and H463_RS0102430 and H463_RS0108225 and H463_RS0106085 and H463_RS0105820 and H463_RS0103960 and unknown gene and H463_RS0104765 and H463_RS0103260 and H463_RS0107170 and H463_RS0101940 and H463_RS0101785 and H463_RS0105260 and H463_RS0104405 and H463_RS0108245 and H463_RS0103815 and H463_RS0105415 and H463_RS0108250 and H463_RS0108175 and H463_RS0102350 and H463_RS0107665 and H463_RS0108180 and H463_RS0107650 and H463_RS0102355 and H463_RS0104120 and unknown gene and H463_RS0103515 and H463_RS0108185 and H463_RS0108220 and H463_RS0105270 and H463_RS0108205 and H463_RS0105895 and H463_RS0108240 and H463_RS0102425 and H463_RS0108195 and H463_RS0101875 and H463_RS0102325 and H463_RS0105320 and H463_RS0101020 and H463_RS0101925 and H463_RS0105310 and H463_RS0107660 and H463_RS0107655 and H463_RS0102200 and H463_RS0103495 and H463_RS0106265 and H463_RS0107165 and H463_RS0108190 and (H463_RS0100480 or WP_002859775.1) and H463_RS0108215 and H463_RS0108235 and H463_RS0108170 and H463_RS0101585 and H463_RS0103765 and H463_RS0100465 and H463_RS0106355 and H463_RS0108200 and H463_RS0103145 and H463_RS0101880 and H463_RS0108165 and H463_RS0105785 and H463_RS0107750 and H463_RS0104335 and H463_RS0103465 and H463_RS0102360.
- => RNA transcription in the cytosol. RNA transcription, encoded by H463_RS0103885 and H463_RS0107890 and H463_RS0106250 and H463_RS0107670 and H463_RS0102250 and unknown gene and (WP_020247004.1 or H463_RS0104760) and (H463_RS0104965 or WP_002852997.1) and unknown gene and H463_RS0102370 and unknown gene and H463_RS0103510 and H463_RS0102365.
Boundary reactions, cytosol, leaves the system: 4-Hydroxy-benzyl alcohol; 5-deoxyribose; 5-Methylthio-D-ribose; S-Adenosyl-4-methylthio-2-oxobutanoate; Sodium; Biotin; 5-Deoxyadenosine; KDO(2)-lipid IV(A) with laurate; [ThiS protein].
Boundary reactions, cytosol, both ways: 4,5-dihydroxy-2,3-pentanedione; Produced biomass; Sulfur; Thiocarboxy-[ThiS protein].
Boundary reactions, extracellular space, both ways: 7-Aminoclonazepam; chenodeoxycholate; Acetate; Acetaldehyde; Adenine; 2-Oxoglutarate; L-alanyl-L-aspartate; L-alanyl-L-glutamine; L-alanyl-L-glutamate; L-alanylglycine; L-alanyl-L-histidine; L-alanyl-L-leucine; L-alanyl-L-threonine; 7-Amino Nitrozepam; L-asparagine; arsenite; arsenate; L-aspartate; benzoate; Benzamide; calcium(2+); Cadmium; L-cysteinylglycine; Chloramphenicol; Cholate; Citrate; Chloride; Carbon dioxide; Co2+; Cu2+; L-cysteine; Clonazepam; deoxycholic acid; laurate; glycochenodeoxycholate; Fe2+; Fe3+; Ferrichrome; Fumarate; D-Galactose; glycolaldehyde; glycocholate; D-glucose; L-glutamate; Glycine; Glycyl-L-asparagine; Glycyl-L-aspartate; Glycerol 3-phosphate; Gly-Cys; Glycyl-L-glutamine; Glycyl-L-glutamate; Glycylleucine; Glycyl-L-methionine; Glycylphenylalanine; Glycylproline; Glycyl-L-tyrosine; proton; Water; Hg2+; L-isoleucine; potassium; D-lactate; L-lactate; L-leucine; L-malate; methanol; D-Methionine; L-methionine; L-methionyl-L-alanine; L-methionine-R-sulfoxide; L-Methionine Sulfoxide; magnesium; Mn2+; Menaquinone 8; Sodium; Nicotinate; Nicotinamide; Nitrosochloramphenicol; Ammonium; NMN; Nitrite; Nitrate; Nitrazepam, Benzalin, Neozepam; O2; oxalate(2-); Lead; p-Cresol; Protoheme; hydrogenphosphate; Pimelate; (R)-Pantothenate; Diphosphate; L-proline; Pyruvate; Riboflavin; L-serine; sulfate; Spermidine; Succinate; Taurine; taurocholate; taurochenodeoxycholate; Taurodeoxycholic acid; Thiamin; tetradecanoate (n-C14:0); L-valine; Zinc.